One subsystem of 1776047.0 (lanl/friendlyNets), a genome-scale metabolic model of Clostridium sp. C105KSO15: 10 reactions and 10 genes.
The model file names no subsystems; reactions are grouped by the subsystem or pathway that their identifiers have in BiGG, VMH, KEGG or MetaCyc, so a group may be only a fragment of its pathway.

- L-histidinol-phosphate + 2-Oxoglutarate <=> imidazole acetol-phosphate + L-Glutamate in the cytosol. 5-Amino-2-oxopentanoate:2-oxoglutarate aminotransferase (EC 2.6.1.9), encoded by WP_089992606.1.
- ATP + PRPP => Phosphoribosyl-ATP + PPi + H+ in the cytosol. 1-(5-phospho-D-ribosyl)-ATP:diphosphate phospho-alpha-D-ribosyl-transferase (EC 2.4.2.17), encoded by WP_089994354.1 or WP_089994357.1.
- H2O + Phosphoribosyl-ATP => PPi + 2 H+ + Phosphoribosyl-AMP in the cytosol. Phosphoribosyl-ATP pyrophosphohydrolase (EC 3.6.1.31), encoded by WP_089994368.1.
- Phosphoribosyl-AMP + H2O <=> phosphoribosylformiminoaicar-phosphate in the cytosol. 1-(5-phospho-D-ribosyl)-AMP 1,6-hydrolase (EC 3.5.4.19), encoded by WP_089994368.1.
- H+ + phosphoribosylformiminoaicar-phosphate <=> phosphoribulosylformimino-AICAR-phosphate in the cytosol. N-(5'-Phospho-D-ribosylformimino)-5-amino-1- (5''-phospho-D-ribosyl)-4-imidazolecarboxamide ketol-isomerase (EC 5.3.1.16), encoded by WP_089994364.1.
- L-Glutamine + phosphoribulosylformimino-AICAR-phosphate => D-erythro-imidazol-glycerol-phosphate + L-Glutamate + 2 H+ + AICAR in the cytosol. Imidazole-glycerol-3-phosphate synthase (EC 2.4.2.-, 4.1.3.-, 4.3.2.10), encoded by WP_089995310.1 or WP_089995307.1.
- D-erythro-imidazol-glycerol-phosphate => H2O + imidazole acetol-phosphate in the cytosol. D-erythro-1-(Imidazol-4-yl)glycerol 3-phosphate hydro-lyase (EC 4.2.1.19), encoded by WP_089994361.1.
- H2O + L-histidinol-phosphate => L-Histidinol + Phosphate in the cytosol. L-Histidinol-phosphate phosphohydrolase (EC 3.1.3.15), encoded by WP_089991454.1.
- NAD + L-Histidinol <=> L-Histidinal + NADH + H+ in the cytosol. L-Histidinol:NAD+ oxidoreductase (EC 1.1.1.23), encoded by WP_089994358.1.
- H2O + NAD + L-Histidinal => L-Histidine + NADH + 2 H+ in the cytosol. L-Histidinal:NAD+ oxidoreductase (EC 1.1.1.23), encoded by WP_089994358.1.

Subsystem: Histidine metabolism